One subsystem of SRR9206427.asm1 (Gibbons-Lab/2021_microbiome_course_data), a genome-scale metabolic model of an organism or community that the file does not name: 3 reactions and 3 genes.
The model file names no subsystems; reactions are grouped by the subsystem or pathway that their identifiers have in BiGG, VMH, KEGG or MetaCyc, so a group may be only a fragment of its pathway.

1. Geranylgeranyltranstransferase, EC 2.5.1.81
   Geranylgeranyl diphosphate + Isopentenyl diphosphate -> All trans Pentaprenyl diphosphate + Diphosphate  (cytosol)
   Genes: k141_277_80 or k141_475_163

2. Trans pentaprenyltranstransferase, EC 2.5.1.-
   Isopentenyl diphosphate + All trans Pentaprenyl diphosphate -> All trans Hexaprenyl diphosphate + Diphosphate  (cytosol)
   Genes: k141_277_80

3. 2C-methyl-D-erythritol 2,4 cyclodiphosphate dehydratase
   2-C-methyl-D-erythritol 2,4-cyclodiphosphate + NADPH -> 1-hydroxy-2-methyl-2-(E)-butenyl 4-diphosphate + H2O + NADP+  (cytosol)
   Genes: k141_266_27

Genes: k141_277_80, k141_475_163, k141_266_27

Subsystem: Terpenoid backbone biosynthesis